Path2Models BMID000000142612: Biosynthesis of vancomycin group antibiotics
Organism: Neisseria meningitidis serogroup B (strain NZ-05/33)
1 reaction and 2 genes.
The model assigns no subsystems; reactions are grouped by the KEGG pathway of their KEGG reaction, so a group may be only a fragment of its pathway. Arrows are two-way because the pipeline did not curate directions.

reaction | equation | compartment | EC | gene rule | PMID
MNXR5009_i: dTDPglucose 4,6-hydro-lyase | H2O + dTDP-4-dehydro-6-deoxy-alpha-D-glucose ⇌ dTDP-alpha-D-glucose | intracellular | 4.2.1.46 | NMBNZ0533_0069 or NMBNZ0533_0084 | -